Biosynthesis of cofactors - Glycocaulis abyssi
KEGG pathway gaby01240
Organism: Glycocaulis abyssi (Prokaryotes > Bacteria > Alphaproteobacteria > Glycocaulis)
Projected from a reference pathway through KEGG orthologs, so not all of it need apply to this organism.
Only part of this genome's gene assignments is listed here.
Class: Pathway map

## Lipoic acid biosynthesis, plants and bacteria, octanoyl-ACP => dihydrolipoyl-E2/H (module M00881, complete in this genome)
Step 1: Octanoyl-[acp] => [Lipoyl-carrier protein E2]-N6-octanoyl-L-lysine. Octanoyl-[acp] + Lipoyl-carrier protein E2 <=> [Lipoyl-carrier protein E2]-N6-octanoyl-L-lysine + Acyl-carrier protein (R12427, EC 2.3.1.181). Catalysed by lipoyl(octanoyl) transferase: lipB (AB6B38_05805).
Step 2: [Lipoyl-carrier protein E2]-N6-octanoyl-L-lysine => Enzyme N6-(dihydrolipoyl)lysine. [Lipoyl-carrier protein E2]-N6-octanoyl-L-lysine + [Fe-S] cluster scaffold protein carrying a [4Fe-4S]2+ cluster + 2 S-Adenosyl-L-methionine + 2 Reduced [2Fe-2S] ferredoxin + 8 H+ <=> Enzyme N6-(dihydrolipoyl)lysine + [Fe-S] cluster scaffold protein + 2 Hydrogen sulfide + 4 Fe2+ + 2 L-Methionine + 2 5'-Deoxyadenosine + 2 Oxidized [2Fe-2S] ferredoxin (R12423, EC 2.8.1.8). Catalysed by lipoyl synthase: lipA (AB6B38_03755).
Step 3: From the substrate of step 1: Octanoyl-[acp] => [Glycine cleavage system H]-N6-octanoyl-L-lysine. Octanoyl-[acp] + Glycine cleavage system H <=> [Glycine cleavage system H]-N6-octanoyl-L-lysine + Acyl-carrier protein (R12428, EC 2.3.1.181). Catalysed by lipoyl(octanoyl) transferase: lipB.
Step 4: [Glycine cleavage system H]-N6-octanoyl-L-lysine => Dihydrolipoylprotein. [Glycine cleavage system H]-N6-octanoyl-L-lysine + [Fe-S] cluster scaffold protein carrying a [4Fe-4S]2+ cluster + 2 S-Adenosyl-L-methionine + 2 Reduced [2Fe-2S] ferredoxin + 8 H+ <=> Dihydrolipoylprotein + [Fe-S] cluster scaffold protein + 2 Hydrogen sulfide + 4 Fe2+ + 2 L-Methionine + 2 5'-Deoxyadenosine + 2 Oxidized [2Fe-2S] ferredoxin (R12424, EC 2.8.1.8). Catalysed by lipoyl synthase: lipA.

## Adenine ribonucleotide biosynthesis, IMP => ADP,ATP (module M00049, complete in this genome)
Step 1: IMP => N6-(1,2-Dicarboxyethyl)-AMP. Reaction R01135.
Step 2: N6-(1,2-Dicarboxyethyl)-AMP => AMP. N6-(1,2-Dicarboxyethyl)-AMP <=> Fumarate + AMP (R01083, EC 4.3.2.2). Catalysed by adenylosuccinate lyase: purB (AB6B38_02395).
Step 3: AMP => ADP. Reaction R00127 or R00333.
Step 4: ADP => ATP. ATP + NDP <=> ADP + Nucleoside triphosphate (R00331, EC 2.7.4.6). Catalysed by nucleoside-diphosphate kinase: ndk (AB6B38_00995).

## Glutathione biosynthesis, glutamate => glutathione (module M00118, complete in this genome)
Step 1: L-Glutamate => gamma-L-Glutamyl-L-cysteine. ATP + L-Glutamate + L-Cysteine <=> ADP + Orthophosphate + gamma-L-Glutamyl-L-cysteine (R00894, EC 6.3.2.2). Catalysed by glutamate---cysteine ligase: AB6B38_01680.
Step 2: gamma-L-Glutamyl-L-cysteine => Glutathione. ATP + gamma-L-Glutamyl-L-cysteine + Glycine <=> ADP + Orthophosphate + Glutathione (R00497, EC 6.3.2.3). Catalysed by glutathione synthase: gshB (AB6B38_10045).

## Heme biosynthesis, plants and bacteria, glutamate => heme (module M00121, partly present)
Step 1: L-Glutamate => L-Glutamyl-tRNA(Glu). tRNA(Glu) + L-Glutamate + ATP <=> L-Glutamyl-tRNA(Glu) + Diphosphate + AMP (R05578, EC 6.1.1.17). Catalysed by glutamyl-tRNA synthetase: gltX (AB6B38_03625), gltX (AB6B38_04800).
Step 2: L-Glutamyl-tRNA(Glu) => (S)-4-Amino-5-oxopentanoate. Reaction R04109.
Step 3: (S)-4-Amino-5-oxopentanoate => 5-Aminolevulinate. Reaction R02272.
Step 4: 5-Aminolevulinate => Porphobilinogen. 2 5-Aminolevulinate <=> Porphobilinogen + 2 H2O (R00036, EC 4.2.1.24). Catalysed by porphobilinogen synthase: hemB (AB6B38_04495).
Step 5: Porphobilinogen => Hydroxymethylbilane. 4 Porphobilinogen + H2O <=> Hydroxymethylbilane + 4 Ammonia (R00084, EC 2.5.1.61). Catalysed by hydroxymethylbilane synthase: hemC (AB6B38_10815).
Step 6: Hydroxymethylbilane => Uroporphyrinogen III. Reaction R03165.
Step 7: Uroporphyrinogen III => Coproporphyrinogen III. Uroporphyrinogen III <=> Coproporphyrinogen III + 4 CO2 (R03197, EC 4.1.1.37). Catalysed by uroporphyrinogen decarboxylase: hemE (AB6B38_11315).
Step 8: Coproporphyrinogen III => Protoporphyrinogen IX. Coproporphyrinogen III + Oxygen <=> Protoporphyrinogen IX + 2 CO2 + 2 H2O (R03220, EC 1.3.3.3). Catalysed by coproporphyrinogen III oxidase: hemF (AB6B38_13370). Alternatively: Coproporphyrinogen III + 2 S-Adenosyl-L-methionine <=> Protoporphyrinogen IX + 2 CO2 + 2 L-Methionine + 2 5'-Deoxyadenosine (R06895, EC 1.3.98.3). Catalysed by oxygen-independent coproporphyrinogen III oxidase: hemN (AB6B38_14130).
Step 9: Protoporphyrinogen IX => Protoporphyrin. Reaction R03222 or R09489 or R12605.
Step 10: Protoporphyrin => Heme. Protoporphyrin + Fe2+ <=> Heme + 2 H+ (R00310, EC 4.98.1.1). Catalysed by protoporphyrin/coproporphyrin ferrochelatase: hemH (AB6B38_11320).

## Pimeloyl-ACP biosynthesis, BioC-BioH pathway, malonyl-ACP => pimeloyl-ACP (module M00572, partly present)
Step 1: Malonyl-[acyl-carrier protein] => Malonyl-[acp] methyl ester. Reaction R09543.
Step 2: Malonyl-[acp] methyl ester => 3-Ketoglutaryl-[acp] methyl ester. Malonyl-[acp] methyl ester + Malonyl-[acyl-carrier protein] <=> 3-Ketoglutaryl-[acp] methyl ester + CO2 + Acyl-carrier protein (R10115, EC 2.3.1.179, 2.3.1.41). Catalysed by 3-oxoacyl-[acyl-carrier-protein] synthase I: fabB (AB6B38_12720); 3-oxoacyl-[acyl-carrier-protein] synthase II: fabF (AB6B38_00930).
Step 3: 3-Ketoglutaryl-[acp] methyl ester => 3-Hydroxyglutaryl-[acp] methyl ester. 3-Ketoglutaryl-[acp] methyl ester + NADPH + H+ <=> 3-Hydroxyglutaryl-[acp] methyl ester + NADP+ (R10116, EC 1.1.1.100). Catalysed by 3-oxoacyl-[acyl-carrier protein] reductase: fabG (AB6B38_00920).
Step 4: 3-Hydroxyglutaryl-[acp] methyl ester => Enoylglutaryl-[acp] methyl ester. 3-Hydroxyglutaryl-[acp] methyl ester <=> Enoylglutaryl-[acp] methyl ester + H2O (R10117, EC 4.2.1.59). Catalysed by 3-hydroxyacyl-[acyl-carrier-protein] dehydratase: fabZ (AB6B38_03600).
Step 5: Enoylglutaryl-[acp] methyl ester => Glutaryl-[acp] methyl ester. Reaction R10118.
Step 6: Glutaryl-[acp] methyl ester => 3-Ketopimeloyl-[acp] methyl ester. Glutaryl-[acp] methyl ester + Malonyl-[acyl-carrier protein] <=> 3-Ketopimeloyl-[acp] methyl ester + CO2 + Acyl-carrier protein (R10119, EC 2.3.1.179, 2.3.1.41). Catalysed by 3-oxoacyl-[acyl-carrier-protein] synthase I: fabB; 3-oxoacyl-[acyl-carrier-protein] synthase II: fabF.
Step 7: 3-Ketopimeloyl-[acp] methyl ester => 3-Hydroxypimeloyl-[acp] methyl ester. 3-Ketopimeloyl-[acp] methyl ester + NADPH + H+ <=> 3-Hydroxypimeloyl-[acp] methyl ester + NADP+ (R10120, EC 1.1.1.100). Catalysed by 3-oxoacyl-[acyl-carrier protein] reductase: fabG.
Step 8: 3-Hydroxypimeloyl-[acp] methyl ester => Enoylpimeloyl-[acp] methyl ester. 3-Hydroxypimeloyl-[acp] methyl ester <=> Enoylpimeloyl-[acp] methyl ester + H2O (R10121, EC 4.2.1.59). Catalysed by 3-hydroxyacyl-[acyl-carrier-protein] dehydratase: fabZ.
Step 9: Enoylpimeloyl-[acp] methyl ester => Pimeloyl-[acyl-carrier protein] methyl ester. Reaction R10122.
Step 10: Pimeloyl-[acyl-carrier protein] methyl ester => Pimeloyl-[acyl-carrier protein]. Reaction R09725.

## Siroheme biosynthesis, glutamyl-tRNA => siroheme (module M00846, partly present)
Step 1: L-Glutamyl-tRNA(Glu) => (S)-4-Amino-5-oxopentanoate. Reaction R04109.
Step 2: (S)-4-Amino-5-oxopentanoate => 5-Aminolevulinate. Reaction R02272.
Step 3: 5-Aminolevulinate => Porphobilinogen. Reaction R00036 (hemB), as in step 4 of module M00121.
Step 4: Porphobilinogen => Hydroxymethylbilane. Reaction R00084 (hemC), as in step 5 of module M00121.
Step 5: Hydroxymethylbilane => Uroporphyrinogen III. Reaction R03165.
Step 6: Uroporphyrinogen III => Precorrin 2. 2 S-Adenosyl-L-methionine + Uroporphyrinogen III <=> 2 S-Adenosyl-L-homocysteine + Precorrin 2 (R03194, EC 2.1.1.107). Catalysed by uroporphyrin-III C-methyltransferase / precorrin-2 dehydrogenase / sirohydrochlorin ferrochelatase: cysG (AB6B38_02745).
Step 7: Precorrin 2 => Sirohydrochlorin. Precorrin 2 + NAD+ <=> Sirohydrochlorin + NADH + H+ (R03947, EC 1.3.1.76). Catalysed by uroporphyrin-III C-methyltransferase / precorrin-2 dehydrogenase / sirohydrochlorin ferrochelatase: cysG.
Step 8: Sirohydrochlorin => Siroheme. Siroheme + 2 H+ <=> Fe2+ + Sirohydrochlorin (R02864, EC 4.99.1.4). Catalysed by uroporphyrin-III C-methyltransferase / precorrin-2 dehydrogenase / sirohydrochlorin ferrochelatase: cysG.

## Pantothenate biosynthesis, valine/L-aspartate => pantothenate (module M00119, partly present)
Step 1: L-Valine <=> 3-Methyl-2-oxobutanoic acid. L-Valine + 2-Oxoglutarate <=> 3-Methyl-2-oxobutanoic acid + L-Glutamate (R01214, EC 2.6.1.42). Catalysed by branched-chain amino acid aminotransferase: AB6B38_01555, AB6B38_12570.
Step 2: 3-Methyl-2-oxobutanoic acid => 2-Dehydropantoate. 5,10-Methylenetetrahydrofolate + 3-Methyl-2-oxobutanoic acid + H2O <=> Tetrahydrofolate + 2-Dehydropantoate (R01226, EC 2.1.2.11). Catalysed by 3-methyl-2-oxobutanoate hydroxymethyltransferase: panB (AB6B38_00800).
Step 3: 2-Dehydropantoate => (R)-Pantoate. Reaction R02472.
Step 4: New starting compound: L-Aspartate => beta-Alanine. L-Aspartate <=> beta-Alanine + CO2 (R00489, EC 4.1.1.11). Catalysed by aspartate 1-decarboxylase: panD (AB6B38_01615).
Step 5: (R)-Pantoate + beta-Alanine => Pantothenate. ATP + (R)-Pantoate + beta-Alanine <=> AMP + Diphosphate + Pantothenate (R02473, EC 6.3.2.1). Catalysed by pantoate--beta-alanine ligase: panC (AB6B38_05685).

## Pyridoxal phosphate biosynthesis, erythrose-4P => pyridoxal-P (module M00124, partly present)
Step 1: D-Erythrose 4-phosphate <=> 4-Phospho-D-erythronate. Reaction R01825.
Step 2: 4-Phospho-D-erythronate <=> 2-Oxo-3-hydroxy-4-phosphobutanoate. Reaction R04210.
Step 3: 2-Oxo-3-hydroxy-4-phosphobutanoate <=> O-Phospho-4-hydroxy-L-threonine. O-Phospho-4-hydroxy-L-threonine + 2-Oxoglutarate <=> 2-Oxo-3-hydroxy-4-phosphobutanoate + L-Glutamate (R05085, EC 2.6.1.52). Catalysed by phosphoserine aminotransferase: AB6B38_13710.
Step 4: O-Phospho-4-hydroxy-L-threonine => 2-Amino-3-oxo-4-phosphonooxybutyrate. O-Phospho-4-hydroxy-L-threonine + NAD+ <=> 2-Amino-3-oxo-4-phosphonooxybutyrate + NADH + H+ (R05681, EC 1.1.1.262). Catalysed by 4-hydroxythreonine-4-phosphate dehydrogenase: pdxA (AB6B38_00955).
Step 5: 2-Amino-3-oxo-4-phosphonooxybutyrate => 3-Amino-2-oxopropyl phosphate. 2-Amino-3-oxo-4-phosphonooxybutyrate <=> 3-Amino-2-oxopropyl phosphate + CO2 (R07406, EC 1.1.1.262). Catalysed by 4-hydroxythreonine-4-phosphate dehydrogenase: pdxA.
Step 6: 3-Amino-2-oxopropyl phosphate => Pyridoxine phosphate. Reaction R05838.
Step 7: Pyridoxine phosphate => Pyridoxal phosphate. Pyridoxine phosphate + Oxygen <=> Hydrogen peroxide + Pyridoxal phosphate (R00278, EC 1.4.3.5). Catalysed by pyridoxamine 5'-phosphate oxidase: pdxH (AB6B38_07230).

## Pyrimidine ribonucleotide biosynthesis, UMP => UDP/UTP,CDP/CTP (module M00052, partly present)
Step 1: UMP <=> UDP. ATP + UMP <=> ADP + UDP (R00158, EC 2.7.4.22). Catalysed by uridylate kinase: pyrH (AB6B38_03555).
Step 2: UDP <=> UTP. ATP + UDP <=> ADP + UTP (R00156, EC 2.7.4.6). Catalysed by nucleoside-diphosphate kinase: ndk.
Step 3: UTP => CTP. Reaction R00571 or R00573.
Step 4: CTP <=> CDP. ATP + CDP <=> ADP + CTP (R00570, EC 2.7.4.6). Catalysed by nucleoside-diphosphate kinase: ndk.

## Thiamine biosynthesis, archaea, AIR (+ NAD+) => TMP/TPP (module M00896, partly present)
Step 1: Glycine + NAD+ => ADP-5-ethyl-4-methylthiazole-2-carboxylate. Reaction R12026.
Step 2: ADP-5-ethyl-4-methylthiazole-2-carboxylate => 2-(2-Carboxy-4-methylthiazol-5-yl)ethyl phosphate. Reaction R10711.
Step 3: New starting compound: Aminoimidazole ribotide => 4-Amino-2-methyl-5-(phosphooxymethyl)pyrimidine. Aminoimidazole ribotide + S-Adenosyl-L-methionine <=> 4-Amino-2-methyl-5-(phosphooxymethyl)pyrimidine + 5'-Deoxyadenosine + L-Methionine + Formate + CO (R03472, EC 4.1.99.17). Catalysed by phosphomethylpyrimidine synthase: thiC (AB6B38_12735).
Step 4: 4-Amino-2-methyl-5-(phosphooxymethyl)pyrimidine => 4-Amino-5-hydroxymethyl-2-methylpyrimidine diphosphate. ATP + 4-Amino-2-methyl-5-(phosphooxymethyl)pyrimidine <=> ADP + 4-Amino-5-hydroxymethyl-2-methylpyrimidine diphosphate (R04509, EC 2.7.4.7). Catalysed by hydroxymethylpyrimidine/phosphomethylpyrimidine kinase: thiD (AB6B38_13700).
Step 5: 4-Amino-5-hydroxymethyl-2-methylpyrimidine diphosphate + 2-(2-Carboxy-4-methylthiazol-5-yl)ethyl phosphate => Thiamin monophosphate. Reaction R10712.
Step 6: Thiamin monophosphate => Thiamin diphosphate. ATP + Thiamin monophosphate <=> ADP + Thiamin diphosphate (R00617, EC 2.7.4.16). Catalysed by thiamine-monophosphate kinase: thiL (AB6B38_04415).

## Further reactions
Hydrogenobyrinate a,c diamide => Cob(II)yrinate a,c diamide. Hydrogenobyrinate a,c diamide + Cobalt ion + ATP + H2O <=> Cob(II)yrinate a,c diamide + Orthophosphate + ADP + H+ (R05227, EC 6.6.1.2). Catalysed by cobaltochelatase CobS: cobS (AB6B38_11115); cobaltochelatase CobT: cobT (AB6B38_11140).
GTP => 2,5-Diamino-6-(5-phospho-D-ribosylamino)pyrimidin-4(3H)-one. GTP + 4 H2O <=> Formate + 2,5-Diamino-6-(5-phospho-D-ribosylamino)pyrimidin-4(3H)-one + 2 Orthophosphate (R00425, EC 3.5.4.25). Catalysed by 3,4-dihydroxy 2-butanone 4-phosphate synthase / GTP cyclohydrolase II: ribB (AB6B38_04430).
D-Ribulose 5-phosphate => L-3,4-Dihydroxybutan-2-one 4-phosphate. D-Ribulose 5-phosphate <=> L-3,4-Dihydroxybutan-2-one 4-phosphate + Formate (R07281, EC 4.1.99.12). Catalysed by 3,4-dihydroxy 2-butanone 4-phosphate synthase / GTP cyclohydrolase II: ribB.
4-Hydroxybenzoate + all-trans-Polyprenyl diphosphate => 4-Hydroxy-3-polyprenylbenzoate. all-trans-Polyprenyl diphosphate + 4-Hydroxybenzoate <=> 4-Hydroxy-3-polyprenylbenzoate + Diphosphate (R05000, EC 2.5.1.39). Catalysed by 4-hydroxybenzoate polyprenyltransferase: ubiA (AB6B38_01670).
2-Polyprenyl-6-hydroxyphenol => 2-Polyprenyl-6-methoxyphenol. 2-Polyprenyl-6-hydroxyphenol + S-Adenosyl-L-methionine <=> 2-Polyprenyl-6-methoxyphenol + S-Adenosyl-L-homocysteine (R08769, EC 2.1.1.222). Catalysed by 2-polyprenyl-6-hydroxyphenyl methylase / 3-demethylubiquinone-9 3-methyltransferase: ubiG (AB6B38_08715).
3-Demethylubiquinol => Ubiquinol. S-Adenosyl-L-methionine + 3-Demethylubiquinol <=> S-Adenosyl-L-homocysteine + Ubiquinol (R12657, EC 2.1.1.64). Catalysed by 2-polyprenyl-6-hydroxyphenyl methylase / 3-demethylubiquinone-9 3-methyltransferase: ubiG.
Coproporphyrin III => Fe-coproporphyrin III. Fe-coproporphyrin III + 2 H+ <=> Coproporphyrin III + Fe2+ (R11329, EC 4.99.1.9). Catalysed by protoporphyrin/coproporphyrin ferrochelatase: hemH.
L-Tryptophan => L-Formylkynurenine. L-Tryptophan + Oxygen <=> L-Formylkynurenine (R00678, EC 1.13.11.11). Catalysed by tryptophan 2,3-dioxygenase: kynA (AB6B38_04220).
L-Formylkynurenine => L-Kynurenine. L-Formylkynurenine + H2O <=> Formate + L-Kynurenine (R01959, EC 3.5.1.9). Catalysed by arylformamidase: kynB (AB6B38_09835).
Quinolinate => Nicotinate D-ribonucleotide. Nicotinate D-ribonucleotide + Diphosphate + CO2 <=> Quinolinate + 5-Phospho-alpha-D-ribose 1-diphosphate (R03348, EC 2.4.2.19). Catalysed by nicotinate-nucleotide pyrophosphorylase (carboxylating): nadC (AB6B38_06225).
Glycine => 5-Aminolevulinate. Succinyl-CoA + Glycine <=> 5-Aminolevulinate + CoA + CO2 (R00830, EC 2.3.1.37). Catalysed by 5-aminolevulinate synthase: hemA (AB6B38_04465).
7,8-Dihydroneopterin => 6-(Hydroxymethyl)-7,8-dihydropterin. 7,8-Dihydroneopterin <=> Glycolaldehyde + 6-(Hydroxymethyl)-7,8-dihydropterin (R03504, EC 4.1.2.25). Catalysed by 7,8-dihydroneopterin aldolase/epimerase/oxygenase: folB (AB6B38_13460).
6-(Hydroxymethyl)-7,8-dihydropterin => Dihydropteroate. 6-(Hydroxymethyl)-7,8-dihydropterin + 4-Aminobenzoate <=> Dihydropteroate + H2O (R03066, EC 2.5.1.15). Catalysed by dihydropteroate synthase: folP (AB6B38_11015).
6-Hydroxymethyl-7,8-dihydropterin diphosphate => Dihydropteroate. 6-Hydroxymethyl-7,8-dihydropterin diphosphate + 4-Aminobenzoate <=> Diphosphate + Dihydropteroate (R03067, EC 2.5.1.15). Catalysed by dihydropteroate synthase: folP.
D-Glucose 1-phosphate => UDP-glucose. UTP + D-Glucose 1-phosphate <=> Diphosphate + UDP-glucose (R00289, EC 2.7.7.9). Catalysed by UTP--glucose-1-phosphate uridylyltransferase: galU (AB6B38_13865).
Pantetheine 4'-phosphate => Dephospho-CoA. ATP + Pantetheine 4'-phosphate <=> Diphosphate + Dephospho-CoA (R03035, EC 2.7.7.3). Catalysed by pantetheine-phosphate adenylyltransferase: coaD (AB6B38_04880).
L-Glutamine => Carbamoyl phosphate. 2 ATP + L-Glutamine + HCO3- + H2O <=> 2 ADP + Orthophosphate + L-Glutamate + Carbamoyl phosphate (R00575, EC 6.3.5.5). Catalysed by carbamoyl-phosphate synthase large subunit: carB (AB6B38_02285); carbamoyl-phosphate synthase small subunit: carA (AB6B38_02300).
N-Carbamoyl-L-aspartate => (S)-Dihydroorotate. (S)-Dihydroorotate + H2O <=> N-Carbamoyl-L-aspartate (R01993, EC 3.5.2.3). Catalysed by dihydroorotase: AB6B38_08440.
Orotate + 5-Phospho-alpha-D-ribose 1-diphosphate => Orotidine 5'-phosphate. Orotidine 5'-phosphate + Diphosphate <=> Orotate + 5-Phospho-alpha-D-ribose 1-diphosphate (R01870, EC 2.4.2.10). Catalysed by orotate phosphoribosyltransferase: pyrE (AB6B38_04590).
Orotidine 5'-phosphate => UMP. Orotidine 5'-phosphate <=> UMP + CO2 (R00965, EC 4.1.1.23). Catalysed by orotidine-5'-phosphate decarboxylase: pyrF (AB6B38_09775).
Dethiobiotin => Biotin. Dethiobiotin + Sulfur donor + 2 S-Adenosyl-L-methionine + 2 e- + 2 H+ <=> Biotin + 2 L-Methionine + 2 5'-Deoxyadenosine (R01078, EC 2.8.1.6). Catalysed by biotin synthase: bioB (AB6B38_12620).
Iminoaspartate => Quinolinate. Quinolinate + 2 H2O + Orthophosphate <=> Iminoaspartate + Glycerone phosphate (R04292, EC 2.5.1.72). Catalysed by quinolinate synthase: nadA (AB6B38_06235).
Dephospho-CoA => CoA. ATP + Dephospho-CoA <=> ADP + CoA (R00130, EC 2.7.1.24). Catalysed by dephospho-CoA kinase: coaE (AB6B38_11295).
Tetrahydrofolate => 5,10-Methylenetetrahydrofolate. 5,10-Methylenetetrahydrofolate + Glycine + H2O <=> Tetrahydrofolate + L-Serine (R00945, EC 2.1.2.1). Catalysed by glycine hydroxymethyltransferase: glyA (AB6B38_04450).
Heme O => Heme A. Heme O + H2O + 2 Acceptor <=> Heme A + 2 Reduced acceptor (R07412, EC 1.17.99.9). Catalysed by heme a synthase: AB6B38_03330.
GTP => 7,8-Dihydroneopterin 3'-triphosphate. GTP + H2O <=> 7,8-Dihydroneopterin 3'-triphosphate + Formate (R00424, EC 3.5.4.16). Catalysed by GTP cyclohydrolase IA: folE (AB6B38_13125).
7,8-Dihydroneopterin 3'-triphosphate => 6-Pyruvoyltetrahydropterin. 7,8-Dihydroneopterin 3'-triphosphate <=> 6-Pyruvoyltetrahydropterin + Triphosphate (R04286, EC 4.2.3.12). Catalysed by 6-pyruvoyltetrahydropterin/6-carboxytetrahydropterin synthase: AB6B38_13455.
UDP-glucuronate <=> UDP-D-galacturonate (R01385, EC 5.1.3.6). Catalysed by UDP-glucuronate 4-epimerase: AB6B38_09690.
4-Amino-5-hydroxymethyl-2-methylpyrimidine => 4-Amino-2-methyl-5-(phosphooxymethyl)pyrimidine. ATP + 4-Amino-5-hydroxymethyl-2-methylpyrimidine <=> ADP + 4-Amino-2-methyl-5-(phosphooxymethyl)pyrimidine (R03471, EC 2.7.1.49). Catalysed by hydroxymethylpyrimidine/phosphomethylpyrimidine kinase: thiD.
Enzyme N6-(dihydrolipoyl)lysine <=> Enzyme N6-(lipoyl)lysine. Enzyme N6-(dihydrolipoyl)lysine + NAD+ <=> Enzyme N6-(lipoyl)lysine + NADH + H+ (R07618, EC 1.8.1.4). Catalysed by dihydrolipoyl dehydrogenase: lpdA (AB6B38_03740), lpdA (AB6B38_09225), lpdA (AB6B38_10375).
L-Methionine => S-Adenosyl-L-methionine. Orthophosphate + Diphosphate + S-Adenosyl-L-methionine <=> ATP + L-Methionine + H2O (R00177, EC 2.5.1.6). Catalysed by S-adenosylmethionine synthetase: metK (AB6B38_11845).

## Other genes on the map
folK (AB6B38_04605): 2-amino-4-hydroxy-6-hydroxymethyldihydropteridine diphosphokinase [K00950; EC 2.7.6.3]

## Modules complete in this genome
Adenine ribonucleotide biosynthesis, IMP => ADP,ATP (M00049)
Glutathione biosynthesis, glutamate => glutathione (M00118)
Lipoic acid biosynthesis, plants and bacteria, octanoyl-ACP => dihydrolipoyl-E2/H (M00881)
